One subsystem of Path2Models BMID000000140540, a genome-scale metabolic model of Alkalilimnicola ehrlichei (strain MLHE-1): 1 reaction and 1 gene.
The model assigns no subsystems; reactions are grouped by the KEGG pathway of their KEGG reaction, so a group may be only a fragment of its pathway. Arrows are two-way because the pipeline did not curate directions.

- 2 H2O + gamma-linolenate + an oxidized electron acceptor <=> AH2 + linoleate + dioxygen in the intracellular. Linoleoyl-CoA,hydrogen-donor:oxygen oxidoreductase (EC 1.14.19.-, 1.14.19.3), encoded by MetaCyc_GHAX_1818_MONOMER.

Subsystem: Linoleic acid metabolism